One subsystem of Path2Models BMID000000141022, a genome-scale metabolic model of Oenococcus oeni (strain ATCC BAA-331 / PSU-1): 3 reactions and 2 genes.
The model assigns no subsystems; reactions are grouped by the KEGG pathway of their KEGG reaction, so a group may be only a fragment of its pathway. Arrows are two-way because the pipeline did not curate directions.

1. L-Valine:2-oxoglutarate aminotransferase, EC 2.6.1.42, 2.6.1.6
   3-methyl-2-oxobutanoate + L-glutamate ⇌ L-valine zwitterion + 2-oxoglutarate  (intracellular)
   Genes: OEOE_1296 or MetaCyc_GHNL_1296_MONOMER
   KEGG R01214

2. L-Isoleucine:2-oxoglutarate aminotransferase, EC 2.6.1.42, 2.6.1.67
   2-oxoglutarate + L-isoleucine zwitterion ⇌ (S)-3-methyl-2-oxovalerate + L-glutamate  (intracellular)
   Genes: OEOE_1296 or MetaCyc_GHNL_1296_MONOMER
   KEGG R02199

3. L-Leucine:2-oxoglutarate aminotransferase, EC 2.6.1.42, 2.6.1.6, 2.6.1.67
   4-methyl-2-oxopentanoate + L-glutamate ⇌ L-leucine zwitterion + 2-oxoglutarate  (intracellular)
   Genes: OEOE_1296 or MetaCyc_GHNL_1296_MONOMER
   KEGG R01090

Subsystem: Glucosinolate biosynthesis